A KEGG organism pathway
Organism: Lactobacillus delbrueckii subsp. bulgaricus ATCC 11842 (Prokaryotes > Bacteria > Bacilli > Lactobacillus)
Genes are placed on KEGG's reference pathway by orthology. The organism may not use every step.

Reactions
* Ammonia => L-Glutamine. ATP + L-Glutamate + Ammonia <=> ADP + Orthophosphate + L-Glutamine (R00253, EC 6.3.1.2). Catalysed by glutamine synthetase: glnA (Ldb1472).
* L-Glutamine => Carbamoyl phosphate. 2 ATP + L-Glutamine + HCO3- + H2O <=> 2 ADP + Orthophosphate + L-Glutamate + Carbamoyl phosphate (R00575, EC 6.3.5.5). Catalysed by carbamoyl-phosphate synthase large subunit: carB3 (Ldb1024); carbamoyl-phosphate synthase small subunit: carA1 (Ldb2110), carA2b (Ldb1137), carA3 (Ldb1023), carA2a (Ldb1070).
* L-Glutamine => Ammonia. L-Glutamine + H2O <=> L-Glutamate + Ammonia (R00256, EC 3.5.1.2, 6.3.5.5). Catalysed by carbamoyl-phosphate synthase large subunit: carB3; carbamoyl-phosphate synthase small subunit: carA1, carA2b, carA3, carA2a; phosphoribosylformylglycinamidine synthase subunit PurQ / glutaminase: purQ (Ldb1441).

Name of this pathway: Arginine biosynthesis - Lactobacillus delbrueckii subsp. bulgaricus ATCC 11842
KEGG pathway ldb00220
Class: Metabolism > Amino acid metabolism
